Ether lipid metabolism in Homo sapiens
Subsystem of model_modified (SysBioChalmers/EnzymeConstrained_humanModels), a genome-scale metabolic model of Homo sapiens. It holds 9 reactions and 25 genes.

1. HMR_0703, EC 1.2.1.2
   2 H+ + 2 NADPH + palmitoyl-CoA => CoA + hexadecanol + 2 NADP+  (peroxisome)
   Genes: FAR2 or FAR1
   Evidence: PMID 15220348

2. HMR_7598, EC 3.1.3.4
   2-acyl-1-alkyl-sn-glycero-3-phosphate + H2O => 1-alkyl-2-acylglycerol + Pi  (cytosol)
   Genes: PLPP1 or LPIN2 or PLPPR2 or PLPPR3 or LPIN3 or LPIN1 or PLPP2 or PLPP5 or PLPP3 or PLPP4

3. HMR_7600, EC 2.7.8.2
   1-alkyl-2-acylglycerol + CDP-choline => 1-radyl-2-acyl-sn-glycero-3-phosphocholine + CMP  (cytosol)
   Genes: CHPT1 or CEPT1

4. HMR_7615, EC 3.1.1.4
   1-radyl-2-acyl-sn-glycero-3-phosphocholine + H2O => 1-organyl-2-lyso-sn-glycero-3-phosphocholine + fatty acid-LD-TG2 pool  (cytosol)
   Genes: PLA2G4C or PLA2G12A or JMJD7-PLA2G4B or PLAAT3 or PLA2G6 or PLA2G4B

5. HMR_7614, EC 2.3.1.23
   1-organyl-2-lyso-sn-glycero-3-phosphocholine + acyl-CoA-LD-TG2 pool => 1-radyl-2-acyl-sn-glycero-3-phosphocholine + CoA  (cytosol)
   Genes: LPCAT2 or LPCAT3 or LPCAT1 or LPCAT4

6. HMR_7604, EC 2.7.8.1
   1-alkenyl-2-acylglycerol + CDP-ethanolamine <=> CMP + O-1-alk-1-enyl-2-acyl-sn-glycero-3-phosphoethanolamine  (cytosol)
   Genes: CEPT1 or SELENOI

7. HMR_7603, EC 3.1.1.4
   H2O + O-1-alk-1-enyl-2-acyl-sn-glycero-3-phosphoethanolamine => 1-(1-alkenyl)-sn-glycero-3-phosphoethanolamine + fatty acid-LD-TG2 pool  (cytosol)
   Genes: PLA2G4C or PLA2G12A or JMJD7-PLA2G4B or PLAAT3 or PLA2G6 or PLA2G4B

8. HMR_7602, EC 2.3.1.23
   1-(1-alkenyl)-sn-glycero-3-phosphoethanolamine + acyl-CoA-LD-TG2 pool => CoA + O-1-alk-1-enyl-2-acyl-sn-glycero-3-phosphoethanolamine  (cytosol)
   Genes: LPCAT2 or LPCAT3 or LPCAT1 or LPCAT4

9. HMR_7610, EC 2.7.8.2
   1-alkyl-2-acetyl-sn-glycerol + CDP-choline <=> 2-acetyl-1-alkyl-sn-glycero-3-phosphocholine + CMP  (cytosol)
   Genes: CHPT1 or CEPT1